Phenylalanine, tyrosine and tryptophan biosynthesis in Phocaeicola salanitronis DSM 18170
Subsystem of KBase model GCF_000190575.1, a genome-scale metabolic model of Phocaeicola salanitronis DSM 18170. It holds 19 reactions and 17 genes.
The model file names no subsystems; reactions are grouped by the subsystem or pathway that their identifiers have in BiGG, VMH, KEGG or MetaCyc, so a group may be only a fragment of its pathway.

1. ATP:shikimate 3-phosphotransferase (rxn01739_c0), EC 2.7.1.71
   ATP + Shikimate <=> ADP + H+ + 3-phosphoshikimate  (cytosol)
   Genes: BACSA_RS15270
   KEGG R02412

2. Phosphoenolpyruvate:3-phosphoshikimate 5-O-(1-carboxyvinyl)-transferase (rxn02476_c0), EC 2.5.1.19
   Phosphoenolpyruvate + 3-phosphoshikimate <=> Phosphate + 5-O--1-Carboxyvinyl-3-phosphoshikimate  (cytosol)
   Genes: BACSA_RS16975
   KEGG R03460

3. 5-O-(1-Carboxyvinyl)-3-phosphoshikimate phosphate-lyase (chorismate-forming) (rxn01255_c0), EC 4.2.3.5
   5-O--1-Carboxyvinyl-3-phosphoshikimate => Phosphate + Chorismate  (cytosol)
   Genes: BACSA_RS00715
   KEGG R01714

4. Chorismate pyruvate-lyase (amino-accepting) (rxn00727_c0), EC 4.1.3.27
   L-Glutamine + Chorismate => Pyruvate + L-Glutamate + H+ + Anthranilate  (cytosol)
   Genes: BACSA_RS14885 and BACSA_RS14880
   KEGG R00986

5. N-(5-Phospho-D-ribosyl)anthranilate:pyrophosphate phosphoribosyl-transferase (rxn00791_c0), EC 2.4.2.18
   Anthranilate + PRPP => PPi + H+ + N-5-phosphoribosyl-anthranilate  (cytosol)
   Genes: BACSA_RS14875
   KEGG R01073

6. N-(5-Phospho-beta-D-ribosyl)anthranilate ketol-isomerase (rxn02508_c0), EC 5.3.1.24
   N-5-phosphoribosyl-anthranilate <=> 1-(2-carboxyphenylamino)-1-deoxyribulose 5-phosphate  (cytosol)
   Genes: BACSA_RS14865
   KEGG R03509

7. 1-(2-Carboxyphenylamino)-1-deoxy-D-ribulose-5-phosphate carboxy-lyase(cyclizing) (rxn02507_c0), EC 4.1.1.48
   H+ + 1-(2-carboxyphenylamino)-1-deoxyribulose 5-phosphate => H2O + CO2 + Indoleglycerol phosphate  (cytosol)
   Genes: BACSA_RS14870
   KEGG R03508

8. (1S,2R)-1-C-(indol-3-yl)glycerol 3-phosphate D-glyceraldehyde-3-phosphate-lyase (rxn01682_c0), EC 4.1.2.8, 4.2.1.20
   Indoleglycerol phosphate <=> Glyceraldehyde3-phosphate + indol  (cytosol)
   Genes: BACSA_RS14890 and BACSA_RS14860
   KEGG R02340

9. L-serine hydro-lyase (adding indole; L-tryptophan-forming) (rxn00474_c0), EC 4.2.1.122, 4.2.1.20
   L-Serine + indol => H2O + L-Tryptophan  (cytosol)
   Genes: BACSA_RS14890 and BACSA_RS14860
   KEGG R00674

10. chorismate pyruvate-lyase (amino-accepting; anthranilate-forming) (rxn00726_c0), EC 4.1.3.27
   NH3 + Chorismate => H2O + Pyruvate + H+ + Anthranilate  (cytosol)
   Genes: BACSA_RS14885 and BACSA_RS14880
   KEGG R00985

11. Chorismate pyruvatemutase (rxn01256_c0), EC 5.4.99.5
   Chorismate => Prephenate  (cytosol)
   KEGG R01715

12. Prephenate:NAD+ oxidoreductase(decarboxylating) (rxn01268_c0), EC 1.3.1.12
   NAD + Prephenate => NADH + CO2 + p-hydroxyphenylpyruvate  (cytosol)
   Genes: BACSA_RS14645
   KEGG R01728

13. Prephenate:NADP+ oxidoreductase(decarboxylating) (rxn01269_c0), EC 1.3.1.13
   NADP + Prephenate => NADPH + CO2 + p-hydroxyphenylpyruvate  (cytosol)
   Genes: BACSA_RS14645
   KEGG R01730

14. prephenate hydro-lyase (decarboxylating; phenylpyruvate-forming) (rxn01000_c0), EC 4.2.1.51, 4.2.1.91
   H+ + Prephenate => H2O + CO2 + Phenylpyruvate  (cytosol)
   Genes: BACSA_RS14660
   KEGG R01373

15. L-arogenate:2-oxoglutarate aminotransferase (rxn01270_c0), EC 2.6.1.57, 2.6.1.78
   Oxaloacetate + Pretyrosine <=> L-Aspartate + Prephenate  (cytosol)
   Genes: BACSA_RS14655
   KEGG R01731

16. Shikimate:NADP+ 3-oxidoreductase (rxn01740_c0), EC 1.1.1.25, 1.1.1.282
   NADP + Shikimate <=> NADPH + H+ + 3-Dehydroshikimate  (cytosol)
   Genes: BACSA_RS00735
   KEGG R02413

17. Phosphoenolpyruvate:D-erythrose-4-phosphate C-(1-carboxyvinyl)transferase (phosphate hydrolysing, 2-carboxy-2-oxoethyl-forming) (rxn01332_c0), EC 2.5.1.54, 4.1.2.15
   H2O + Phosphoenolpyruvate + D-Erythrose4-phosphate => Phosphate + DAHP  (cytosol)
   Genes: BACSA_RS14650
   KEGG R01826

18. 2-Dehydro-3-deoxy-D-arabino-heptonate 7-phosphate phosphate-lyase (cyclyzing) (rxn02212_c0), EC 4.2.3.4
   DAHP => Phosphate + 5-Dehydroquinate  (cytosol)
   Genes: BACSA_RS09030
   KEGG R03083

19. 3-Dehydroquinate hydro-lyase (rxn02213_c0), EC 4.2.1.10
   5-Dehydroquinate => H2O + 3-Dehydroshikimate  (cytosol)
   Genes: BACSA_RS12305
   KEGG R03084